Generated by homology with MetaCyc database (JunGeng/Microbiota-D3): dTDP-N-acetylthomosamine biosynthesis
Organism: Ruminococcus sp. 5
3 reactions and 5 genes.

reaction | equation | compartment | EC | gene rule | PMID
DTDPGLUCOSEPP-RXN: glucose-1-phosphate thymidylyltransferase;dTDP-glucose pyrophosphorylase | alpha-D-glucopyranose 1-phosphate + H+ + dTTP → dTDP-alpha-D-glucose + diphosphate | system | 2.7.7.24 | WP_008704440.1 or WP_008707531.1 | -
DTDPGLUCDEHYDRAT-RXN: dTDP-glucose 4,6-dehydratase;dTDP-D-glucose 4,6-dehydratase;dTDP-glucose-4,6-dehydratase | dTDP-alpha-D-glucose → dTDP-4-dehydro-6-deoxy-alpha-D-glucopyranose + H2O | system | 4.2.1.46 | WP_008704438.1 or WP_008707535.1 | -
RFFTRANS-RXN: dTDP-4-dehydro-6-deoxy-D-glucose transaminase | 2-oxoglutarate + dTDP-4-amino-4,6-dideoxy-alpha-D-galactose ⇌ dTDP-4-dehydro-6-deoxy-alpha-D-glucopyranose + L-glutamate | system | 2.6.1.59 | WP_008706122.1 | -

Genes: WP_008704440.1, WP_008707531.1, WP_008704438.1, WP_008707535.1, WP_008706122.1